One subsystem of BiGGr 562_11317, a genome-scale metabolic model of Escherichia coli (genome 562.11317): 17 reactions and 19 genes.
The model file names no subsystems; reactions are grouped by the subsystem or pathway that their identifiers have in BiGG, VMH, KEGG or MetaCyc, so a group may be only a fragment of its pathway.

1. allantoinase, EC 3.5.2.5
   1-(5-hydroxy-2-oxo-2,3-dihydroimidazol-4-yl)urea + water -> allantoate + hydron  (cytosol)
   Genes: MMJEMHGJ_03589

2. Allantoate amidinohydrolase
   allantoate + water + 2 hydron -> carbon dioxide + ammonium + (S)-2-ureidoglycine zwitterion  (cytosol)
   Genes: MMJEMHGJ_03585

3. ureidoglycine aminohydrolase
   water + (S)-2-ureidoglycine zwitterion -> ammonium + (-)-ureidoglycolate  (cytosol)
   Genes: MMJEMHGJ_03586

4. Ureidoglycolate hydrolase, EC 3.5.1.116, 3.5.3.19
   water + 2 hydron + (-)-ureidoglycolate -> carbon dioxide + glyoxylate + 2 ammonium  (cytosol)
   Genes: MMJEMHGJ_03595

5. Cyanate aminohydrolase, EC 4.2.1.104
   cyanate + hydrogencarbonate + 3 hydron -> 2 carbon dioxide + ammonium  (cytosol)
   Genes: MMJEMHGJ_03752

6. Carbamate kinase, EC 2.7.2.2
   ATP(4-) + carbon dioxide + ammonium <-> ADP(3-) + carbamoyl phosphate(2-) + 2 hydron  (cytosol)
   Genes: MMJEMHGJ_03579

7. NADH:flavorubredoxin oxidoreductase, EC 1.7.1.14
   hydron + NADH(2-) + 2 nitric oxide -> water + dinitrogen oxide + NAD(1-)  (cytosol)
   Genes: MMJEMHGJ_01365 and MMJEMHGJ_01366

8. Nitrate reductase (Ubiquinol-8)
   nitrate [periplasm] + ubiquinol-8 [cytosol] -> water [periplasm] + nitrite [periplasm] + ubiquinone-8 [cytosol]
   Genes: MMJEMHGJ_01826 and MMJEMHGJ_01829 and MMJEMHGJ_01827 and (MMJEMHGJ_01825 and MMJEMHGJ_01828)

9. Nitrite Reductase (Menaquinole-8, periplasm)
   2 hydron [periplasm] + 3 menaquinol-8 [cytosol] + nitrite [periplasm] -> 2 water [periplasm] + 3 menaquinone-8 [cytosol] + ammonium [periplasm]
   Genes: MMJEMHGJ_04419 and MMJEMHGJ_04418 and MMJEMHGJ_04417 and MMJEMHGJ_04416

10. Nitrite Reductase (Ubiquinole-8, periplasm)
   2 hydron [periplasm] + nitrite [periplasm] + 3 ubiquinol-8 [cytosol] -> 2 water [periplasm] + ammonium [periplasm] + 3 ubiquinone-8 [cytosol]
   Genes: MMJEMHGJ_04419 and MMJEMHGJ_04418 and MMJEMHGJ_04417 and MMJEMHGJ_04416

11. Nitrate reductase (Menaquinol-8) (periplasm)
   menaquinol-8 [cytosol] + nitrate [periplasm] -> water [periplasm] + menaquinone-8 [cytosol] + nitrite [periplasm]
   Genes: (MMJEMHGJ_01825 and MMJEMHGJ_01828) and MMJEMHGJ_01829

12. nitric oxide dioxygenase, EC 1.14.12.17
   NADPH(4-) + 2 nitric oxide + 2 dioxygen -> hydron + NADP(3-) + 2 nitrate  (cytosol)
   Genes: MMJEMHGJ_01492

13. nitric oxide dioxygenase, EC 1.14.12.17
   NADH(2-) + 2 nitric oxide + 2 dioxygen -> hydron + NAD(1-) + 2 nitrate  (cytosol)
   Genes: MMJEMHGJ_01492

14. oxamate transcarbamoylase, EC 2.1.3.5
   oxalurate + hydrogenphosphate -> carbamoyl phosphate(2-) + oxamate  (cytosol)

15. 4-(2-Aminoethyl)-1,2-benzenediol:oxygen oxidoreductase(deaminating)(flavin-containing), EC 1.4.3.21, 1.4.3.4, 1.4.9.2
   dopaminium(1+) + water + dioxygen -> 3,4-dihydroxyphenylacetaldehyde + hydrogen peroxide + ammonium  (periplasm)
   Genes: GAP

16. Tyramine:oxygen oxidoreductase(deaminating)(flavin-containing) (periplasm), EC 1.4.3.21, 1.4.3.22, 1.4.3.4
   water + dioxygen + tyraminium -> (4-hydroxyphenyl)acetaldehyde + hydrogen peroxide + ammonium  (periplasm)
   Genes: GAP

17. Phenethylamine oxidase, EC 1.4.3.21, 1.4.3.22, 1.4.3.4
   water + dioxygen + 2-phenylethanaminium -> hydrogen peroxide + ammonium + phenylacetaldehyde  (periplasm)
   Genes: GAP

Genes: MMJEMHGJ_03589, MMJEMHGJ_03752, MMJEMHGJ_03595, MMJEMHGJ_03579, MMJEMHGJ_01826, MMJEMHGJ_01829, MMJEMHGJ_01827, MMJEMHGJ_01825, MMJEMHGJ_01828, MMJEMHGJ_01492, MMJEMHGJ_01365, MMJEMHGJ_01366, MMJEMHGJ_04419, MMJEMHGJ_04418, MMJEMHGJ_04417, MMJEMHGJ_04416, MMJEMHGJ_03585, MMJEMHGJ_03586, GAP

Subsystem: Nitrogen Metabolism